filtered-Reactions.tbl (DriesClose/Validation-PaRMMoSaHN): pyrimidine ribonucleosides salvage I
Organism: an organism or community that the file does not name
22 reactions and 2 genes.

1. ATP:cytidine 5'-phosphotransferase, EC 2.7.1.48
   ATP + Cytidine => H+ + ADP + CMP  (cytosol)
   Genes: KDHFCO_04025

2. UTP:cytidine 5'-phosphotransferase, EC 2.7.1.48
   UTP + Cytidine => H+ + UDP + CMP  (cytosol)
   Genes: KDHFCO_04025

3. GTP:cytidine 5'-phosphotransferase, EC 2.7.1.48
   GTP + Cytidine => H+ + GDP + CMP  (cytosol)
   Genes: KDHFCO_04025

4. ITP:cytidine 5'-phosphotransferase, EC 2.7.1.48
   Cytidine + ITP => H+ + CMP + IDP  (cytosol)
   Genes: KDHFCO_04025

5. dATP:cytidine 5'-phosphotransferase, EC 2.7.1.48
   Cytidine + dATP => H+ + CMP + dADP  (cytosol)
   Genes: KDHFCO_04025

6. Cytidine aminohydrolase, EC 3.5.4.5, 3.5.4.14
   H2O + H+ + Cytidine => NH3 + Uridine  (cytosol)
   Genes: KDHFCO_05575

7. ATP:uridine 5'-phosphotransferase, EC 2.7.1.48
   ATP + Uridine => H+ + ADP + UMP  (cytosol)
   Genes: KDHFCO_04025

8. UTP:uridine 5'-phosphotransferase, EC 2.7.1.48
   UTP + Uridine => H+ + UDP + UMP  (cytosol)
   Genes: KDHFCO_04025

9. GTP:uridine 5'-phosphotransferase, EC 2.7.1.48
   GTP + Uridine => H+ + UMP + GDP  (cytosol)
   Genes: KDHFCO_04025

10. ITP:uridine 5'-phosphotransferase, EC 2.7.1.48
   ITP + Uridine => H+ + UMP + IDP  (cytosol)
   Genes: KDHFCO_04025

11. dATP:uridine 5'-phosphotransferase, EC 2.7.1.48
   Uridine + dATP => H+ + UMP + dADP  (cytosol)
   Genes: KDHFCO_04025

12. dGTP:uridine 5'-phosphotransferase, EC 2.7.1.48
   Uridine + dGTP => H+ + UMP + dGDP  (cytosol)
   Genes: KDHFCO_04025

13. dTTP:uridine 5'-phosphotransferase, EC 2.7.1.48
   Uridine + TTP => H+ + UMP + dTDP  (cytosol)
   Genes: KDHFCO_04025

14. dCTP:uridine 5'-phosphotransferase, EC 2.7.1.48
   Uridine + dCTP => H+ + UMP + dCDP  (cytosol)
   Genes: KDHFCO_04025

15. dUTP:uridine 5'-phosphotransferase, EC 2.7.1.48
   Uridine + dUTP => H+ + UMP + dUDP  (cytosol)
   Genes: KDHFCO_04025

16. dGTP:cytidine 5'-phosphotransferase, EC 2.7.1.48
   Cytidine + dGTP => H+ + CMP + dGDP  (cytosol)
   Genes: KDHFCO_04025

17. dTTP:cytidine 5'-phosphotransferase, EC 2.7.1.48
   Cytidine + TTP => H+ + CMP + dTDP  (cytosol)
   Genes: KDHFCO_04025

18. dCTP:cytidine 5'-phosphotransferase, EC 2.7.1.48
   Cytidine + dCTP => H+ + CMP + dCDP  (cytosol)
   Genes: KDHFCO_04025

19. dUTP:cytidine 5'-phosphotransferase, EC 2.7.1.48
   Cytidine + dUTP => H+ + CMP + dUDP  (cytosol)
   Genes: KDHFCO_04025

20. Deoxycytidine aminohydrolase, EC 3.5.4.5, 3.5.4.14
   H2O + H+ + Deoxycytidine => NH3 + Deoxyuridine  (cytosol)
   Genes: KDHFCO_05575

21. 5'-deoxy-5-fluorocytidine aminohydrolase, EC 3.5.4.5, 3.5.4.14
   H2O + H+ + 5'-Deoxy-5-fluorocytidine => NH3 + Doxifluridine  (cytosol)
   Genes: KDHFCO_05575

22. ATP:5-fluorouridine 5'-phosphotransferase, EC 2.7.1.48
   ATP + 5-Fluorouridine => ADP + 5-Fluorouridine monophosphate  (cytosol)
   Genes: KDHFCO_04025

Genes: KDHFCO_04025, KDHFCO_05575